GCF_964063355.1_Latilactobacillus_curvatus_CIRM-BIA2781_protein_gapfilled_noO2_appliedMedium (Shinzen31/content): Pyruvate metabolism
Organism: an organism or community that the file does not name
7 reactions and 8 genes.
The model file names no subsystems; reactions are grouped by the subsystem or pathway that their identifiers have in BiGG, VMH, KEGG or MetaCyc, so a group may be only a fragment of its pathway.

- NAD + L-Malate => NADH + CO2 + Pyruvate in the cytosol. (S)-malate:NAD+ oxidoreductase (decarboxylating) (EC 1.1.1.38, 1.1.1.39), encoded by WP_076786344.1.
- O2 + Phosphate + Pyruvate + H+ => CO2 + H2O2 + Acetylphosphate in the cytosol. Pyruvate:oxygen 2-oxidoreductase (phosphorylating) (EC 1.2.3.3), encoded by WP_064777255.1 or WP_367369900.1.
- H2O + Acetylphosphate => Phosphate + Acetate + H+ in the cytosol. Acetyl phosphate phosphohydrolase (EC 3.6.1.7), encoded by WP_054644053.1.
- ATP + Phosphate + Pyruvate => PPi + AMP + Phosphoenolpyruvate + 2 H+ in the cytosol. ATP:pyruvate,phosphate phosphotransferase (EC 2.7.9.1), encoded by WP_076787660.1.
- NAD + D-Lactate <=> NADH + Pyruvate + H+ in the cytosol. (R)-Lactate:NAD+ oxidoreductase (EC 1.1.1.28), encoded by WP_004270060.1.
- NADP + L-Malate => NADPH + CO2 + Pyruvate in the cytosol. (S)-Malate:NADP+ oxidoreductase(oxaloacetate-decarboxylating) (EC 1.1.1.40), encoded by WP_367370127.1.
- Acetyl-CoA + Formate => CoA + Pyruvate in the cytosol. Acetyl-CoA:formate C-acetyltransferase (EC 2.3.1.54), encoded by WP_251931938.1.